One subsystem of Lactobacillus delbrueckii subsp. bulgaricus ATCC 11842 = JCM 1002 (Tjmoutinho/Lactobacillus), a genome-scale metabolic model of Lactobacillus delbrueckii subsp. bulgaricus ATCC 11842 = JCM 1002: 7 reactions and 12 genes.
The model file names no subsystems; reactions are grouped by the subsystem or pathway that their identifiers have in BiGG, VMH, KEGG or MetaCyc, so a group may be only a fragment of its pathway.

1. ATP:6-deoxy-L-galactose 1-phosphotransferase, EC 2.7.1.52
   ATP + L-Fucose <=> ADP + H+ + L-Fucose 1-phosphate  (cytosol)
   Genes: 390333_._12_._peg_._828

2. ATP:D-fructose 1-phosphotransferase, EC 2.7.1.3
   ATP + D-Fructose <=> ADP + H+ + D-fructose-1-phosphate  (cytosol)
   Genes: 390333_._12_._peg_._2248 or 390333_._12_._peg_._2249 or 390333_._12_._peg_._2250

3. ATP:D-fructose-1-phosphate 6-phosphotransferase, EC 2.7.1.56
   ATP + D-fructose-1-phosphate <=> ADP + H+ + D-fructose-1,6-bisphosphate  (cytosol)
   Genes: 390333_._12_._peg_._828

4. D-Fructose 1-phosphate D-glyceraldehyde-3-phosphate-lyase, EC 4.1.2.13
   D-fructose-1-phosphate <=> Glycerone-phosphate + D-Glyceraldehyde  (cytosol)
   Genes: 390333_._12_._peg_._2023

5. L-Rhamnulose-1-phosphate lactaldehyde-lyase, EC 4.1.2.19
   L-Rhamnulose 1-phosphate <=> Glycerone-phosphate + L-Lactaldehyde  (cytosol)
   Genes: 390333_._12_._peg_._282 or 390333_._12_._peg_._283 or 390333_._12_._peg_._284

6. ATP:D-glyceraldehyde 3-phosphotransferase, EC 2.7.1.28
   ATP + D-Glyceraldehyde <=> ADP + H+ + Glyceraldehyde3-phosphate  (cytosol)
   Genes: 390333_._12_._peg_._1617

7. D-Mannose 6-phosphate 1,6-phosphomutase, EC 5.4.2.8
   D-mannose-6-phosphate <=> D-Mannose1-phosphate  (cytosol)
   Genes: 390333_._12_._peg_._2368 or 390333_._12_._peg_._2369 or 390333_._12_._peg_._2370

Subsystem: Fructose and mannose metabolism